# Cardiolipin Biosynthesis CL(a-13:0/i-21:0/i-12:0/i-14:0) (SMP0048271, PW049177)

Organism: Homo sapiens
Category: Disease

## Summary
Cardiolipin (CL) is an important component of the inner mitochondrial membrane where it constitutes about 20% of the total lipid composition. It is essential for the optimal function of numerous enzymes that are involved in mitochondrial energy metabolism. (Wikipedia) Cardiolipin biosynthesis occurs mainly in the mitochondria, but there also exists an alternative synthesis route for CDP-diacylglycerol that takes place in the endoplasmic reticulum. This second route may supplement this pathway. All membrane-localized enzymes are coloured dark green in the image. First, dihydroxyacetone phosphate (or glycerone phosphate) from glycolysis is used by the cytosolic enzyme glycerol-3-phosphate dehydrogenase [NAD(+)] to synthesize sn-glycerol 3-phosphate. Second, the mitochondrial outer membrane enzyme glycerol-3-phosphate acyltransferase esterifies an acyl-group to the sn-1 position of sn-glycerol 3-phosphate to form 1-acyl-sn-glycerol 3-phosphate (lysophosphatidic acid or LPA). Third, the enzyme 1-acyl-sn-glycerol-3-phosphate acyltransferase converts LPA into phosphatidic acid (PA or 1,2-diacyl-sn-glycerol 3-phosphate) by esterifying an acyl-group to the sn-2 position of the glycerol backbone. PA is then transferred to the inner mitochondrial membrane to continue cardiolipin synthesis. Fourth, magnesium-dependent phosphatidate cytidylyltransferase catalyzes the conversion of PA into CDP-diacylglycerol. Fifth, CDP-diacylglycerol--glycerol-3-phosphate 3-phosphatidyltransferase synthesizes phosphatidylglycerophosphate (PGP). Sixth, phosphatidylglycerophosphatase and protein-tyrosine phosphatase dephosphorylates PGP to form phosphatidylglycerol (PG). Last, cardiolipin synthase catalyzes the synthesis of cardiolipin by transferring a phosphatidyl group from a second CDP-diacylglycerol to PG. It requires a divalent metal cation cofactor. Newly synthesized cardiolipins undergo remodeling, a process carried out by the enzyme tafazzin. A mutated tafazzin gene disrupts this post-synthetic remodeling and causes Barth syndrome (BTHS), an X-linked human disease (PMID: 16973164). BTHS patients seem to lack acyl specificity and consequently, many potential cardiolipin species can exist (PMID: 16226238).

## Proteins
Phosphatidate cytidylyltransferase 2 (CDS2, O95674); Cardiolipin synthase (CRLS1, Q9UJA2); CDP-diacylglycerol--glycerol-3-phosphate 3-phosphatidyltransferase, mitochondrial (PGS1, Q32NB8); Glycerol-3-phosphate acyltransferase 1, mitochondrial (GPAM, Q9HCL2); Glycerol-3-phosphate dehydrogenase [NAD(+)], cytoplasmic (GPD1, P21695); Phosphatidylglycerophosphatase and protein-tyrosine phosphatase 1 (PTPMT1, Q8WUK0); 1-acyl-sn-glycerol-3-phosphate acyltransferase epsilon (AGPAT5, Q9NUQ2)

## Metabolites
Anteisotridecanoyl-CoA; CDP-DG(a-13:0/i-21:0); CDP-DG(i-12:0/i-14:0); CL(a-13:0/i-21:0/i-12:0/i-14:0); Coenzyme A; Cytidine monophosphate; Cytidine triphosphate; Dihydroxyacetone phosphate; Glycerol 3-phosphate; Hydrogen Ion; Isoheneicosanoyl-CoA; LPA(a-13:0/0:0); NAD; NADH; PA(a-13:0/i-21:0); PG(a-13:0/i-21:0); PGP(a-13:0/i-21:0); Phosphate; Pyrophosphate; Water

## Reactions
1. NADH + Dihydroxyacetone phosphate + Hydrogen Ion => NAD + Glycerol 3-phosphate; enzyme: Glycerol-3-phosphate dehydrogenase [NAD(+)], cytoplasmic (GPD1)
2. Anteisotridecanoyl-CoA + Glycerol 3-phosphate => Coenzyme A + LPA(a-13:0/0:0); enzyme: Glycerol-3-phosphate acyltransferase 1, mitochondrial (GPAM)
3. Isoheneicosanoyl-CoA + LPA(a-13:0/0:0) => Coenzyme A + PA(a-13:0/i-21:0); enzyme: 1-acyl-sn-glycerol-3-phosphate acyltransferase epsilon (AGPAT5)
4. Cytidine triphosphate + PA(a-13:0/i-21:0) => CDP-DG(a-13:0/i-21:0) + Pyrophosphate; enzyme: Phosphatidate cytidylyltransferase 2 (CDS2); EC 2.7.7.41
5. CDP-DG(a-13:0/i-21:0) + Glycerol 3-phosphate => Cytidine monophosphate + PGP(a-13:0/i-21:0); enzyme: CDP-diacylglycerol--glycerol-3-phosphate 3-phosphatidyltransferase, mitochondrial (PGS1); EC 2.7.8.5
6. PGP(a-13:0/i-21:0) + Water => PG(a-13:0/i-21:0) + Phosphate; enzyme: Phosphatidylglycerophosphatase and protein-tyrosine phosphatase 1 (PTPMT1)
7. PG(a-13:0/i-21:0) + CDP-DG(i-12:0/i-14:0) => Cytidine monophosphate + CL(a-13:0/i-21:0/i-12:0/i-14:0); enzyme: Cardiolipin synthase (CRLS1)

## Linked pathways
Glycolysis via Dihydroxyacetone phosphate

## References
PMID 16678169, PMID 21173190, PMID 22409430, PMID 18238778, PMID 16460752, PMID 24549054, PMID 7772607, PMID 14702039, PMID 17974005